Cardiolipin Biosynthesis CL(i-13:0/18:2(9Z,11Z)/i-13:0/i-20:0) (SMP0055078, PW055986)

Organism: Homo sapiens
Category: Disease

Description
Cardiolipin (CL) is an important component of the inner mitochondrial membrane where it constitutes about 20% of the total lipid composition. It is essential for the optimal function of numerous enzymes that are involved in mitochondrial energy metabolism. (Wikipedia) Cardiolipin biosynthesis occurs mainly in the mitochondria, but there also exists an alternative synthesis route for CDP-diacylglycerol that takes place in the endoplasmic reticulum. This second route may supplement this pathway. All membrane-localized enzymes are coloured dark green in the image. First, dihydroxyacetone phosphate (or glycerone phosphate) from glycolysis is used by the cytosolic enzyme glycerol-3-phosphate dehydrogenase [NAD(+)] to synthesize sn-glycerol 3-phosphate. Second, the mitochondrial outer membrane enzyme glycerol-3-phosphate acyltransferase esterifies an acyl-group to the sn-1 position of sn-glycerol 3-phosphate to form 1-acyl-sn-glycerol 3-phosphate (lysophosphatidic acid or LPA). Third, the enzyme 1-acyl-sn-glycerol-3-phosphate acyltransferase converts LPA into phosphatidic acid (PA or 1,2-diacyl-sn-glycerol 3-phosphate) by esterifying an acyl-group to the sn-2 position of the glycerol backbone. PA is then transferred to the inner mitochondrial membrane to continue cardiolipin synthesis. Fourth, magnesium-dependent phosphatidate cytidylyltransferase catalyzes the conversion of PA into CDP-diacylglycerol. Fifth, CDP-diacylglycerol--glycerol-3-phosphate 3-phosphatidyltransferase synthesizes phosphatidylglycerophosphate (PGP). Sixth, phosphatidylglycerophosphatase and protein-tyrosine phosphatase dephosphorylates PGP to form phosphatidylglycerol (PG). Last, cardiolipin synthase catalyzes the synthesis of cardiolipin by transferring a phosphatidyl group from a second CDP-diacylglycerol to PG. It requires a divalent metal cation cofactor. Newly synthesized cardiolipins undergo remodeling, a process carried out by the enzyme tafazzin. A mutated tafazzin gene disrupts this post-synthetic remodeling and causes Barth syndrome (BTHS), an X-linked human disease (PMID: 16973164). BTHS patients seem to lack acyl specificity and consequently, many potential cardiolipin species can exist (PMID: 16226238).

Steps
1. NADH + Dihydroxyacetone phosphate + Hydrogen Ion => NAD + Glycerol 3-phosphate; catalysed by Glycerol-3-phosphate dehydrogenase [NAD(+)], cytoplasmic (GPD1)
2. Isotridecanoyl-CoA + Glycerol 3-phosphate => Coenzyme A + LPA(i-13:0/0:0); catalysed by Glycerol-3-phosphate acyltransferase 1, mitochondrial (GPAM)
3. LPA(i-13:0/0:0) + (9Z,11Z)-Octadecadienoyl-CoA => PA(i-13:0/18:2(9Z,11Z)) + Coenzyme A; catalysed by 1-acyl-sn-glycerol-3-phosphate acyltransferase epsilon (AGPAT5)
4. PA(i-13:0/18:2(9Z,11Z)) + Cytidine triphosphate => CDP-DG(i-13:0/18:2(9Z,11Z)) + Pyrophosphate; catalysed by Phosphatidate cytidylyltransferase 2 (CDS2); EC 2.7.7.41
5. CDP-DG(i-13:0/18:2(9Z,11Z)) + Glycerol 3-phosphate => Cytidine monophosphate + PGP(i-13:0/18:2(9Z,11Z)); catalysed by CDP-diacylglycerol--glycerol-3-phosphate 3-phosphatidyltransferase, mitochondrial (PGS1); EC 2.7.8.5
6. Water + PGP(i-13:0/18:2(9Z,11Z)) => PG(i-13:0/18:2(9Z,11Z)) + Phosphate; catalysed by Phosphatidylglycerophosphatase and protein-tyrosine phosphatase 1 (PTPMT1)
7. PG(i-13:0/18:2(9Z,11Z)) + CDP-DG(i-13:0/i-20:0) => Cytidine monophosphate + CL(i-13:0/18:2(9Z,11Z)/i-13:0/i-20:0); catalysed by Cardiolipin synthase (CRLS1)

Linked pathways
Glycolysis via Dihydroxyacetone phosphate

Proteins
Phosphatidate cytidylyltransferase 2 (CDS2, O95674); Cardiolipin synthase (CRLS1, Q9UJA2); CDP-diacylglycerol--glycerol-3-phosphate 3-phosphatidyltransferase, mitochondrial (PGS1, Q32NB8); Glycerol-3-phosphate acyltransferase 1, mitochondrial (GPAM, Q9HCL2); Glycerol-3-phosphate dehydrogenase [NAD(+)], cytoplasmic (GPD1, P21695); Phosphatidylglycerophosphatase and protein-tyrosine phosphatase 1 (PTPMT1, Q8WUK0); 1-acyl-sn-glycerol-3-phosphate acyltransferase epsilon (AGPAT5, Q9NUQ2)

Metabolites
(9Z,11Z)-Octadecadienoyl-CoA; CDP-DG(i-13:0/18:2(9Z,11Z)); CDP-DG(i-13:0/i-20:0); CL(i-13:0/18:2(9Z,11Z)/i-13:0/i-20:0); Coenzyme A; Cytidine monophosphate; Cytidine triphosphate; Dihydroxyacetone phosphate; Glycerol 3-phosphate; Hydrogen Ion; Isotridecanoyl-CoA; LPA(i-13:0/0:0); NAD; NADH; PA(i-13:0/18:2(9Z,11Z)); PG(i-13:0/18:2(9Z,11Z)); PGP(i-13:0/18:2(9Z,11Z)); Phosphate; Pyrophosphate; Water

References
PMID 16678169, PMID 21173190, PMID 22409430, PMID 18238778, PMID 16460752, PMID 24549054, PMID 7772607, PMID 14702039, PMID 17974005